KBase model GCF_000024985.1: Citrate cycle (TCA cycle)
Organism: Sphaerobacter thermophilus DSM 20745
10 reactions and 14 genes.
The model file names no subsystems; reactions are grouped by the subsystem or pathway that their identifiers have in BiGG, VMH, KEGG or MetaCyc, so a group may be only a fragment of its pathway.

reaction | equation | compartment | EC | gene rule | PMID
(S)-malate:NAD+ oxidoreductase | NAD + L-Malate <=> NADH + Oxaloacetate + H+ | cytosol | 1.1.1.299, 1.1.1.37 | STHE_RS05580 and STHE_RS11490 | -
acetyl-CoA:oxaloacetate C-acetyltransferase (thioester-hydrolysing) | H2O + Acetyl-CoA + Oxaloacetate => CoA + H+ + Citrate | cytosol | 2.3.3.1, 2.3.3.16, 2.3.3.3 | STHE_RS03215 and STHE_RS17380 | -
citrate hydro-lyase (cis-aconitate-forming) | Citrate <=> H2O + cis-Aconitate | cytosol | 4.2.1.3, 4.2.1.4 | STHE_RS13895 | -
isocitrate hydro-lyase (cis-aconitate-forming) | Isocitrate <=> H2O + cis-Aconitate | cytosol | 4.2.1.3 | STHE_RS13895 | -
Succinate:CoA ligase (ADP-forming) | ATP + CoA + Succinate <=> ADP + Phosphate + Succinyl-CoA | cytosol | 6.2.1.5 | STHE_RS09020 and STHE_RS09025 and STHE_RS09050 | -
succinyl-CoA:enzyme N6-(dihydrolipoyl)lysine S-succinyltransferase | Succinyl-CoA + Dihydrolipoamide <=> CoA + S-Succinyldihydrolipoamide | cytosol | 2.3.1.61 | STHE_RS10355 | -
3-Carboxy-1-hydroxypropyl-ThPP:lipoamde | Lipoamide + 3-Carboxy-1-hydroxypropyl-ThPP <=> TPP + S-Succinyldihydrolipoamide | cytosol | 1.2.4.2 | STHE_RS10360 | -
2-Oxoglutarate:Thiamin diphosphate 2-oxidoreductase(decarboxylating | 2-Oxoglutarate + TPP + H+ => CO2 + 3-Carboxy-1-hydroxypropyl-ThPP | cytosol | 1.2.4.2 | STHE_RS10360 | -
Isocitrate:NAD+ oxidoreductase (decarboxylating) | NAD + Isocitrate => NADH + CO2 + 2-Oxoglutarate | cytosol | 1.1.1.286, 1.1.1.41 | STHE_RS08420 | -
(S)-malate hydro-lyase (fumarate-forming) | L-Malate <=> H2O + Fumarate | cytosol | 4.2.1.2 | (STHE_RS00340 and STHE_RS00140) or STHE_RS13505 | -

Genes: STHE_RS10360, STHE_RS10355, STHE_RS05580, STHE_RS11490, STHE_RS09020, STHE_RS09025, STHE_RS09050, STHE_RS08420, STHE_RS00340, STHE_RS00140, STHE_RS13505, STHE_RS13895, STHE_RS03215, STHE_RS17380